One subsystem of Model Exported from COBRA Toolbox (emilpaulitz/PCM), a genome-scale metabolic model of an organism or community that the file does not name: 5926 reactions and 125 genes (part 180 of 225).

4871. photosystem II, EC 1.10.3.9
   2 H2O, water [chloroplast] + 4 H+, proton [chloroplast] + 4 Photon [chloroplast] + 2 Plastoquinone-9 [chloroplast] + 0.00847227 prot_G00024 [chloroplast] + 0.00585607 prot_G00137 [chloroplast] + 0.00852701 prot_G00232 [chloroplast] + 0.0043989 prot_G00284 [chloroplast] + 0.00411388 prot_G00503 [chloroplast] + 0.00354605 prot_G00579 [chloroplast] + 0.0105973 prot_G00800 [chloroplast] + 0.00334461 prot_G00816 [chloroplast] + 0.00747528 prot_G01199 [chloroplast] + 0.0118793 prot_G01575 [chloroplast] + 0.0170967 prot_G01639 [chloroplast] + 0.0266649 prot_G01698 [chloroplast] + 0.0033811 prot_G01722 [chloroplast] + 0.0144323 prot_P56761 [chloroplast] + 0.00342562 prot_P56779 [chloroplast] + 0.00150243 prot_P56781 [chloroplast] + 0.0025454 prot_P56782 [chloroplast] + 0.00239724 prot_P56790 [chloroplast] + 0.00163125 prot_P60129 [chloroplast] + 0.00139477 prot_P61839 [chloroplast] + 0.00161446 prot_P62095 [chloroplast] + 0.00152104 prot_P62100 [chloroplast] + 0.00138054 prot_P62109 [chloroplast] + 0.00172321 prot_P62113 [chloroplast] -> O2, oxygen [chloroplast] + 4 H+, proton [thylakoidLumen] + 2 Plastoquinol-9 [chloroplast]
   Genes: ATTanz_1_CG10110 and ATTanz_1_CG10540 and ATTanz_1_CG10930 and ATTanz_1_CG11460 and ATTanz_1_1G15490 and ATTanz_1_1G42390 and ATTanz_1_1G59910 and ATTanz_1_1G70640 and ATTanz_1_2G14190 and ATTanz_1_2G29960 and ATTanz_1_3G30260 and ATTanz_1_3G46540 and ATTanz_1_4G14150 and AtCg00070 and AtCg00080 and AtCg00220 and AtCg00270 and AtCg00300 and AtCg00550 and AtCg00560 and AtCg00570 and AtCg00580 and AtCg00690 and AtCg00700
   KEGG R09503; MetaNetX MNXR112923

4872. photosystem II, EC 1.10.3.9
   2 H2O, water [chloroplast] + 4 H+, proton [chloroplast] + 4 Photon [chloroplast] + 2 Plastoquinone-9 [chloroplast] + 0.00847227 prot_G00024 [chloroplast] + 0.00585607 prot_G00137 [chloroplast] + 0.00852701 prot_G00232 [chloroplast] + 0.0043989 prot_G00284 [chloroplast] + 0.00411388 prot_G00503 [chloroplast] + 0.00354605 prot_G00579 [chloroplast] + 0.0105973 prot_G00800 [chloroplast] + 0.00334461 prot_G00816 [chloroplast] + 0.00747528 prot_G01199 [chloroplast] + 0.0118793 prot_G01575 [chloroplast] + 0.0170967 prot_G01639 [chloroplast] + 0.0033811 prot_G01684 [chloroplast] + 0.014829 prot_G01779 [chloroplast] + 0.0144323 prot_P56761 [chloroplast] + 0.00342562 prot_P56779 [chloroplast] + 0.00150243 prot_P56781 [chloroplast] + 0.0025454 prot_P56782 [chloroplast] + 0.00239724 prot_P56790 [chloroplast] + 0.00163125 prot_P60129 [chloroplast] + 0.00139477 prot_P61839 [chloroplast] + 0.00161446 prot_P62095 [chloroplast] + 0.00152104 prot_P62100 [chloroplast] + 0.00138054 prot_P62109 [chloroplast] + 0.00172321 prot_P62113 [chloroplast] -> O2, oxygen [chloroplast] + 4 H+, proton [thylakoidLumen] + 2 Plastoquinol-9 [chloroplast]
   Genes: ATTanz_1_CG10110 and ATTanz_1_CG10430 and ATTanz_1_CG10930 and ATTanz_1_CG11570 and ATTanz_1_1G15490 and ATTanz_1_1G42390 and ATTanz_1_1G59910 and ATTanz_1_1G70640 and ATTanz_1_2G14190 and ATTanz_1_2G29960 and ATTanz_1_3G30260 and ATTanz_1_3G46540 and ATTanz_1_4G14150 and AtCg00070 and AtCg00080 and AtCg00220 and AtCg00270 and AtCg00300 and AtCg00550 and AtCg00560 and AtCg00570 and AtCg00580 and AtCg00690 and AtCg00700
   KEGG R09503; MetaNetX MNXR112923

4873. photosystem II, EC 1.10.3.9
   2 H2O, water [chloroplast] + 4 H+, proton [chloroplast] + 4 Photon [chloroplast] + 2 Plastoquinone-9 [chloroplast] + 0.00847227 prot_G00024 [chloroplast] + 0.00585607 prot_G00137 [chloroplast] + 0.00852701 prot_G00232 [chloroplast] + 0.0043989 prot_G00284 [chloroplast] + 0.00411388 prot_G00503 [chloroplast] + 0.00354605 prot_G00579 [chloroplast] + 0.0105973 prot_G00800 [chloroplast] + 0.00334461 prot_G00816 [chloroplast] + 0.00747528 prot_G01199 [chloroplast] + 0.0170967 prot_G01673 [chloroplast] + 0.0266649 prot_G01696 [chloroplast] + 0.0118793 prot_G01726 [chloroplast] + 0.0033811 prot_G01740 [chloroplast] + 0.0144323 prot_P56761 [chloroplast] + 0.00342562 prot_P56779 [chloroplast] + 0.00150243 prot_P56781 [chloroplast] + 0.0025454 prot_P56782 [chloroplast] + 0.00239724 prot_P56790 [chloroplast] + 0.00163125 prot_P60129 [chloroplast] + 0.00139477 prot_P61839 [chloroplast] + 0.00161446 prot_P62095 [chloroplast] + 0.00152104 prot_P62100 [chloroplast] + 0.00138054 prot_P62109 [chloroplast] + 0.00172321 prot_P62113 [chloroplast] -> O2, oxygen [chloroplast] + 4 H+, proton [thylakoidLumen] + 2 Plastoquinol-9 [chloroplast]
   Genes: ATTanz_1_CG10040 and ATTanz_1_CG10590 and ATTanz_1_CG11160 and ATTanz_1_CG11250 and ATTanz_1_1G15490 and ATTanz_1_1G42390 and ATTanz_1_1G59910 and ATTanz_1_1G70640 and ATTanz_1_2G14190 and ATTanz_1_2G29960 and ATTanz_1_3G30260 and ATTanz_1_3G46540 and ATTanz_1_4G14150 and AtCg00070 and AtCg00080 and AtCg00220 and AtCg00270 and AtCg00300 and AtCg00550 and AtCg00560 and AtCg00570 and AtCg00580 and AtCg00690 and AtCg00700
   KEGG R09503; MetaNetX MNXR112923

4874. photosystem II, EC 1.10.3.9
   2 H2O, water [chloroplast] + 4 H+, proton [chloroplast] + 4 Photon [chloroplast] + 2 Plastoquinone-9 [chloroplast] + 0.00847227 prot_G00024 [chloroplast] + 0.00585607 prot_G00137 [chloroplast] + 0.00852701 prot_G00232 [chloroplast] + 0.0043989 prot_G00284 [chloroplast] + 0.00411388 prot_G00503 [chloroplast] + 0.00354605 prot_G00579 [chloroplast] + 0.0105973 prot_G00800 [chloroplast] + 0.00334461 prot_G00816 [chloroplast] + 0.00747528 prot_G01199 [chloroplast] + 0.0033811 prot_G01664 [chloroplast] + 0.0266649 prot_G01696 [chloroplast] + 0.0170967 prot_G01717 [chloroplast] + 0.0118793 prot_G01726 [chloroplast] + 0.0144323 prot_P56761 [chloroplast] + 0.00342562 prot_P56779 [chloroplast] + 0.00150243 prot_P56781 [chloroplast] + 0.0025454 prot_P56782 [chloroplast] + 0.00239724 prot_P56790 [chloroplast] + 0.00163125 prot_P60129 [chloroplast] + 0.00139477 prot_P61839 [chloroplast] + 0.00161446 prot_P62095 [chloroplast] + 0.00152104 prot_P62100 [chloroplast] + 0.00138054 prot_P62109 [chloroplast] + 0.00172321 prot_P62113 [chloroplast] -> O2, oxygen [chloroplast] + 4 H+, proton [thylakoidLumen] + 2 Plastoquinol-9 [chloroplast]
   Genes: ATTanz_1_CG10040 and ATTanz_1_CG10590 and ATTanz_1_CG11150 and ATTanz_1_CG11260 and ATTanz_1_1G15490 and ATTanz_1_1G42390 and ATTanz_1_1G59910 and ATTanz_1_1G70640 and ATTanz_1_2G14190 and ATTanz_1_2G29960 and ATTanz_1_3G30260 and ATTanz_1_3G46540 and ATTanz_1_4G14150 and AtCg00070 and AtCg00080 and AtCg00220 and AtCg00270 and AtCg00300 and AtCg00550 and AtCg00560 and AtCg00570 and AtCg00580 and AtCg00690 and AtCg00700
   KEGG R09503; MetaNetX MNXR112923

4875. photosystem II, EC 1.10.3.9
   2 H2O, water [chloroplast] + 4 H+, proton [chloroplast] + 4 Photon [chloroplast] + 2 Plastoquinone-9 [chloroplast] + 0.00847227 prot_G00024 [chloroplast] + 0.00585607 prot_G00137 [chloroplast] + 0.00852701 prot_G00232 [chloroplast] + 0.0043989 prot_G00284 [chloroplast] + 0.00411388 prot_G00503 [chloroplast] + 0.00354605 prot_G00579 [chloroplast] + 0.0105973 prot_G00800 [chloroplast] + 0.00334461 prot_G00816 [chloroplast] + 0.00747528 prot_G01199 [chloroplast] + 0.0266649 prot_G01619 [chloroplast] + 0.0170967 prot_G01639 [chloroplast] + 0.0033811 prot_G01684 [chloroplast] + 0.0118793 prot_G01726 [chloroplast] + 0.0144323 prot_P56761 [chloroplast] + 0.00342562 prot_P56779 [chloroplast] + 0.00150243 prot_P56781 [chloroplast] + 0.0025454 prot_P56782 [chloroplast] + 0.00239724 prot_P56790 [chloroplast] + 0.00163125 prot_P60129 [chloroplast] + 0.00139477 prot_P61839 [chloroplast] + 0.00161446 prot_P62095 [chloroplast] + 0.00152104 prot_P62100 [chloroplast] + 0.00138054 prot_P62109 [chloroplast] + 0.00172321 prot_P62113 [chloroplast] -> O2, oxygen [chloroplast] + 4 H+, proton [thylakoidLumen] + 2 Plastoquinol-9 [chloroplast]
   Genes: ATTanz_1_CG10040 and ATTanz_1_CG10500 and ATTanz_1_CG10930 and ATTanz_1_CG11570 and ATTanz_1_1G15490 and ATTanz_1_1G42390 and ATTanz_1_1G59910 and ATTanz_1_1G70640 and ATTanz_1_2G14190 and ATTanz_1_2G29960 and ATTanz_1_3G30260 and ATTanz_1_3G46540 and ATTanz_1_4G14150 and AtCg00070 and AtCg00080 and AtCg00220 and AtCg00270 and AtCg00300 and AtCg00550 and AtCg00560 and AtCg00570 and AtCg00580 and AtCg00690 and AtCg00700
   KEGG R09503; MetaNetX MNXR112923

4876. photosystem II, EC 1.10.3.9
   2 H2O, water [chloroplast] + 4 H+, proton [chloroplast] + 4 Photon [chloroplast] + 2 Plastoquinone-9 [chloroplast] + 0.00847227 prot_G00024 [chloroplast] + 0.00585607 prot_G00137 [chloroplast] + 0.00852701 prot_G00232 [chloroplast] + 0.0043989 prot_G00284 [chloroplast] + 0.00411388 prot_G00503 [chloroplast] + 0.00354605 prot_G00579 [chloroplast] + 0.0105973 prot_G00800 [chloroplast] + 0.00334461 prot_G00816 [chloroplast] + 0.00747528 prot_G01199 [chloroplast] + 0.0118793 prot_G01589 [chloroplast] + 0.0033811 prot_G01636 [chloroplast] + 0.0266649 prot_G01698 [chloroplast] + 0.0170967 prot_G01717 [chloroplast] + 0.0144323 prot_P56761 [chloroplast] + 0.00342562 prot_P56779 [chloroplast] + 0.00150243 prot_P56781 [chloroplast] + 0.0025454 prot_P56782 [chloroplast] + 0.00239724 prot_P56790 [chloroplast] + 0.00163125 prot_P60129 [chloroplast] + 0.00139477 prot_P61839 [chloroplast] + 0.00161446 prot_P62095 [chloroplast] + 0.00152104 prot_P62100 [chloroplast] + 0.00138054 prot_P62109 [chloroplast] + 0.00172321 prot_P62113 [chloroplast] -> O2, oxygen [chloroplast] + 4 H+, proton [thylakoidLumen] + 2 Plastoquinol-9 [chloroplast]
   Genes: ATTanz_1_CG10300 and ATTanz_1_CG10540 and ATTanz_1_CG11040 and ATTanz_1_CG11150 and ATTanz_1_1G15490 and ATTanz_1_1G42390 and ATTanz_1_1G59910 and ATTanz_1_1G70640 and ATTanz_1_2G14190 and ATTanz_1_2G29960 and ATTanz_1_3G30260 and ATTanz_1_3G46540 and ATTanz_1_4G14150 and AtCg00070 and AtCg00080 and AtCg00220 and AtCg00270 and AtCg00300 and AtCg00550 and AtCg00560 and AtCg00570 and AtCg00580 and AtCg00690 and AtCg00700
   KEGG R09503; MetaNetX MNXR112923

4877. photosystem II, EC 1.10.3.9
   2 H2O, water [chloroplast] + 4 H+, proton [chloroplast] + 4 Photon [chloroplast] + 2 Plastoquinone-9 [chloroplast] + 0.00847227 prot_G00024 [chloroplast] + 0.00585607 prot_G00137 [chloroplast] + 0.00852701 prot_G00232 [chloroplast] + 0.0043989 prot_G00284 [chloroplast] + 0.00411388 prot_G00503 [chloroplast] + 0.00354605 prot_G00579 [chloroplast] + 0.0105973 prot_G00800 [chloroplast] + 0.00334461 prot_G00816 [chloroplast] + 0.00747528 prot_G01199 [chloroplast] + 0.0118793 prot_G01589 [chloroplast] + 0.0170967 prot_G01601 [chloroplast] + 0.0266649 prot_G01698 [chloroplast] + 0.0033811 prot_G01740 [chloroplast] + 0.0144323 prot_P56761 [chloroplast] + 0.00342562 prot_P56779 [chloroplast] + 0.00150243 prot_P56781 [chloroplast] + 0.0025454 prot_P56782 [chloroplast] + 0.00239724 prot_P56790 [chloroplast] + 0.00163125 prot_P60129 [chloroplast] + 0.00139477 prot_P61839 [chloroplast] + 0.00161446 prot_P62095 [chloroplast] + 0.00152104 prot_P62100 [chloroplast] + 0.00138054 prot_P62109 [chloroplast] + 0.00172321 prot_P62113 [chloroplast] -> O2, oxygen [chloroplast] + 4 H+, proton [thylakoidLumen] + 2 Plastoquinol-9 [chloroplast]
   Genes: ATTanz_1_CG10300 and ATTanz_1_CG10540 and ATTanz_1_CG11030 and ATTanz_1_CG11160 and ATTanz_1_1G15490 and ATTanz_1_1G42390 and ATTanz_1_1G59910 and ATTanz_1_1G70640 and ATTanz_1_2G14190 and ATTanz_1_2G29960 and ATTanz_1_3G30260 and ATTanz_1_3G46540 and ATTanz_1_4G14150 and AtCg00070 and AtCg00080 and AtCg00220 and AtCg00270 and AtCg00300 and AtCg00550 and AtCg00560 and AtCg00570 and AtCg00580 and AtCg00690 and AtCg00700
   KEGG R09503; MetaNetX MNXR112923

4878. photosystem II, EC 1.10.3.9
   2 H2O, water [chloroplast] + 4 H+, proton [chloroplast] + 4 Photon [chloroplast] + 2 Plastoquinone-9 [chloroplast] + 0.00847227 prot_G00024 [chloroplast] + 0.00585607 prot_G00137 [chloroplast] + 0.00852701 prot_G00232 [chloroplast] + 0.0043989 prot_G00284 [chloroplast] + 0.00411388 prot_G00503 [chloroplast] + 0.00354605 prot_G00579 [chloroplast] + 0.0105973 prot_G00800 [chloroplast] + 0.00334461 prot_G00816 [chloroplast] + 0.00747528 prot_G01199 [chloroplast] + 0.0033811 prot_G01568 [chloroplast] + 0.0118793 prot_G01589 [chloroplast] + 0.0170967 prot_G01673 [chloroplast] + 0.0266649 prot_G01698 [chloroplast] + 0.0144323 prot_P56761 [chloroplast] + 0.00342562 prot_P56779 [chloroplast] + 0.00150243 prot_P56781 [chloroplast] + 0.0025454 prot_P56782 [chloroplast] + 0.00239724 prot_P56790 [chloroplast] + 0.00163125 prot_P60129 [chloroplast] + 0.00139477 prot_P61839 [chloroplast] + 0.00161446 prot_P62095 [chloroplast] + 0.00152104 prot_P62100 [chloroplast] + 0.00138054 prot_P62109 [chloroplast] + 0.00172321 prot_P62113 [chloroplast] -> O2, oxygen [chloroplast] + 4 H+, proton [thylakoidLumen] + 2 Plastoquinol-9 [chloroplast]
   Genes: ATTanz_1_CG10300 and ATTanz_1_CG10540 and ATTanz_1_CG10940 and ATTanz_1_CG11250 and ATTanz_1_1G15490 and ATTanz_1_1G42390 and ATTanz_1_1G59910 and ATTanz_1_1G70640 and ATTanz_1_2G14190 and ATTanz_1_2G29960 and ATTanz_1_3G30260 and ATTanz_1_3G46540 and ATTanz_1_4G14150 and AtCg00070 and AtCg00080 and AtCg00220 and AtCg00270 and AtCg00300 and AtCg00550 and AtCg00560 and AtCg00570 and AtCg00580 and AtCg00690 and AtCg00700
   KEGG R09503; MetaNetX MNXR112923

4879. photosystem II, EC 1.10.3.9
   2 H2O, water [chloroplast] + 4 H+, proton [chloroplast] + 4 Photon [chloroplast] + 2 Plastoquinone-9 [chloroplast] + 0.00847227 prot_G00024 [chloroplast] + 0.00585607 prot_G00137 [chloroplast] + 0.00852701 prot_G00232 [chloroplast] + 0.0043989 prot_G00284 [chloroplast] + 0.00411388 prot_G00503 [chloroplast] + 0.00354605 prot_G00579 [chloroplast] + 0.00334461 prot_G00816 [chloroplast] + 0.00721216 prot_G01079 [chloroplast] + 0.0106338 prot_G01365 [chloroplast] + 0.0118793 prot_G01589 [chloroplast] + 0.0266649 prot_G01698 [chloroplast] + 0.0170967 prot_G01717 [chloroplast] + 0.0033811 prot_G01765 [chloroplast] + 0.0144323 prot_P56761 [chloroplast] + 0.00342562 prot_P56779 [chloroplast] + 0.00150243 prot_P56781 [chloroplast] + 0.0025454 prot_P56782 [chloroplast] + 0.00239724 prot_P56790 [chloroplast] + 0.00163125 prot_P60129 [chloroplast] + 0.00139477 prot_P61839 [chloroplast] + 0.00161446 prot_P62095 [chloroplast] + 0.00152104 prot_P62100 [chloroplast] + 0.00138054 prot_P62109 [chloroplast] + 0.00172321 prot_P62113 [chloroplast] -> O2, oxygen [chloroplast] + 4 H+, proton [thylakoidLumen] + 2 Plastoquinol-9 [chloroplast]
   Genes: ATTanz_1_CG10300 and ATTanz_1_CG10540 and ATTanz_1_CG11150 and ATTanz_1_CG11360 and ATTanz_1_1G15490 and ATTanz_1_1G42390 and ATTanz_1_1G59910 and ATTanz_1_1G70640 and ATTanz_1_2G14190 and ATTanz_1_2G29960 and ATTanz_1_3G30260 and ATTanz_1_4G28350 and ATTanz_1_5G66040 and AtCg00070 and AtCg00080 and AtCg00220 and AtCg00270 and AtCg00300 and AtCg00550 and AtCg00560 and AtCg00570 and AtCg00580 and AtCg00690 and AtCg00700
   KEGG R09503; MetaNetX MNXR112923

4880. photosystem II, EC 1.10.3.9
   2 H2O, water [chloroplast] + 4 H+, proton [chloroplast] + 4 Photon [chloroplast] + 2 Plastoquinone-9 [chloroplast] + 0.00847227 prot_G00024 [chloroplast] + 0.00585607 prot_G00137 [chloroplast] + 0.00852701 prot_G00232 [chloroplast] + 0.0043989 prot_G00284 [chloroplast] + 0.00411388 prot_G00503 [chloroplast] + 0.00354605 prot_G00579 [chloroplast] + 0.0105973 prot_G00800 [chloroplast] + 0.00334461 prot_G00816 [chloroplast] + 0.00747528 prot_G01199 [chloroplast] + 0.0118793 prot_G01589 [chloroplast] + 0.0170967 prot_G01639 [chloroplast] + 0.0033811 prot_G01664 [chloroplast] + 0.0266649 prot_G01698 [chloroplast] + 0.0144323 prot_P56761 [chloroplast] + 0.00342562 prot_P56779 [chloroplast] + 0.00150243 prot_P56781 [chloroplast] + 0.0025454 prot_P56782 [chloroplast] + 0.00239724 prot_P56790 [chloroplast] + 0.00163125 prot_P60129 [chloroplast] + 0.00139477 prot_P61839 [chloroplast] + 0.00161446 prot_P62095 [chloroplast] + 0.00152104 prot_P62100 [chloroplast] + 0.00138054 prot_P62109 [chloroplast] + 0.00172321 prot_P62113 [chloroplast] -> O2, oxygen [chloroplast] + 4 H+, proton [thylakoidLumen] + 2 Plastoquinol-9 [chloroplast]
   Genes: ATTanz_1_CG10300 and ATTanz_1_CG10540 and ATTanz_1_CG10930 and ATTanz_1_CG11260 and ATTanz_1_1G15490 and ATTanz_1_1G42390 and ATTanz_1_1G59910 and ATTanz_1_1G70640 and ATTanz_1_2G14190 and ATTanz_1_2G29960 and ATTanz_1_3G30260 and ATTanz_1_3G46540 and ATTanz_1_4G14150 and AtCg00070 and AtCg00080 and AtCg00220 and AtCg00270 and AtCg00300 and AtCg00550 and AtCg00560 and AtCg00570 and AtCg00580 and AtCg00690 and AtCg00700
   KEGG R09503; MetaNetX MNXR112923

4881. photosystem II, EC 1.10.3.9
   2 H2O, water [chloroplast] + 4 H+, proton [chloroplast] + 4 Photon [chloroplast] + 2 Plastoquinone-9 [chloroplast] + 0.00847227 prot_G00024 [chloroplast] + 0.00585607 prot_G00137 [chloroplast] + 0.00852701 prot_G00232 [chloroplast] + 0.0043989 prot_G00284 [chloroplast] + 0.00411388 prot_G00503 [chloroplast] + 0.00354605 prot_G00579 [chloroplast] + 0.0105973 prot_G00800 [chloroplast] + 0.00334461 prot_G00816 [chloroplast] + 0.00747528 prot_G01199 [chloroplast] + 0.0162694 prot_G01576 [chloroplast] + 0.0118793 prot_G01589 [chloroplast] + 0.0266649 prot_G01698 [chloroplast] + 0.0033811 prot_G01722 [chloroplast] + 0.0144323 prot_P56761 [chloroplast] + 0.00342562 prot_P56779 [chloroplast] + 0.00150243 prot_P56781 [chloroplast] + 0.0025454 prot_P56782 [chloroplast] + 0.00239724 prot_P56790 [chloroplast] + 0.00163125 prot_P60129 [chloroplast] + 0.00139477 prot_P61839 [chloroplast] + 0.00161446 prot_P62095 [chloroplast] + 0.00152104 prot_P62100 [chloroplast] + 0.00138054 prot_P62109 [chloroplast] + 0.00172321 prot_P62113 [chloroplast] -> O2, oxygen [chloroplast] + 4 H+, proton [thylakoidLumen] + 2 Plastoquinol-9 [chloroplast]
   Genes: ATTanz_1_CG10300 and ATTanz_1_CG10540 and ATTanz_1_CG10730 and ATTanz_1_CG11460 and ATTanz_1_1G15490 and ATTanz_1_1G42390 and ATTanz_1_1G59910 and ATTanz_1_1G70640 and ATTanz_1_2G14190 and ATTanz_1_2G29960 and ATTanz_1_3G30260 and ATTanz_1_3G46540 and ATTanz_1_4G14150 and AtCg00070 and AtCg00080 and AtCg00220 and AtCg00270 and AtCg00300 and AtCg00550 and AtCg00560 and AtCg00570 and AtCg00580 and AtCg00690 and AtCg00700
   KEGG R09503; MetaNetX MNXR112923

4882. photosystem II, EC 1.10.3.9
   2 H2O, water [chloroplast] + 4 H+, proton [chloroplast] + 4 Photon [chloroplast] + 2 Plastoquinone-9 [chloroplast] + 0.00847227 prot_G00024 [chloroplast] + 0.00585607 prot_G00137 [chloroplast] + 0.00852701 prot_G00232 [chloroplast] + 0.0043989 prot_G00284 [chloroplast] + 0.00411388 prot_G00503 [chloroplast] + 0.00354605 prot_G00579 [chloroplast] + 0.0105973 prot_G00800 [chloroplast] + 0.00334461 prot_G00816 [chloroplast] + 0.00747528 prot_G01199 [chloroplast] + 0.0162694 prot_G01576 [chloroplast] + 0.0118793 prot_G01589 [chloroplast] + 0.0033811 prot_G01684 [chloroplast] + 0.014829 prot_G01779 [chloroplast] + 0.0144323 prot_P56761 [chloroplast] + 0.00342562 prot_P56779 [chloroplast] + 0.00150243 prot_P56781 [chloroplast] + 0.0025454 prot_P56782 [chloroplast] + 0.00239724 prot_P56790 [chloroplast] + 0.00163125 prot_P60129 [chloroplast] + 0.00139477 prot_P61839 [chloroplast] + 0.00161446 prot_P62095 [chloroplast] + 0.00152104 prot_P62100 [chloroplast] + 0.00138054 prot_P62109 [chloroplast] + 0.00172321 prot_P62113 [chloroplast] -> O2, oxygen [chloroplast] + 4 H+, proton [thylakoidLumen] + 2 Plastoquinol-9 [chloroplast]
   Genes: ATTanz_1_CG10300 and ATTanz_1_CG10430 and ATTanz_1_CG10730 and ATTanz_1_CG11570 and ATTanz_1_1G15490 and ATTanz_1_1G42390 and ATTanz_1_1G59910 and ATTanz_1_1G70640 and ATTanz_1_2G14190 and ATTanz_1_2G29960 and ATTanz_1_3G30260 and ATTanz_1_3G46540 and ATTanz_1_4G14150 and AtCg00070 and AtCg00080 and AtCg00220 and AtCg00270 and AtCg00300 and AtCg00550 and AtCg00560 and AtCg00570 and AtCg00580 and AtCg00690 and AtCg00700
   KEGG R09503; MetaNetX MNXR112923

4883. photosystem II, EC 1.10.3.9
   2 H2O, water [chloroplast] + 4 H+, proton [chloroplast] + 4 Photon [chloroplast] + 2 Plastoquinone-9 [chloroplast] + 0.00847227 prot_G00024 [chloroplast] + 0.00585607 prot_G00137 [chloroplast] + 0.00852701 prot_G00232 [chloroplast] + 0.0043989 prot_G00284 [chloroplast] + 0.00411388 prot_G00503 [chloroplast] + 0.00354605 prot_G00579 [chloroplast] + 0.0105973 prot_G00800 [chloroplast] + 0.00334461 prot_G00816 [chloroplast] + 0.00747528 prot_G01199 [chloroplast] + 0.0162694 prot_G01576 [chloroplast] + 0.0033811 prot_G01684 [chloroplast] + 0.0266649 prot_G01698 [chloroplast] + 0.0118793 prot_G01706 [chloroplast] + 0.0144323 prot_P56761 [chloroplast] + 0.00342562 prot_P56779 [chloroplast] + 0.00150243 prot_P56781 [chloroplast] + 0.0025454 prot_P56782 [chloroplast] + 0.00239724 prot_P56790 [chloroplast] + 0.00163125 prot_P60129 [chloroplast] + 0.00139477 prot_P61839 [chloroplast] + 0.00161446 prot_P62095 [chloroplast] + 0.00152104 prot_P62100 [chloroplast] + 0.00138054 prot_P62109 [chloroplast] + 0.00172321 prot_P62113 [chloroplast] -> O2, oxygen [chloroplast] + 4 H+, proton [thylakoidLumen] + 2 Plastoquinol-9 [chloroplast]
   Genes: ATTanz_1_CG10190 and ATTanz_1_CG10540 and ATTanz_1_CG10730 and ATTanz_1_CG11570 and ATTanz_1_1G15490 and ATTanz_1_1G42390 and ATTanz_1_1G59910 and ATTanz_1_1G70640 and ATTanz_1_2G14190 and ATTanz_1_2G29960 and ATTanz_1_3G30260 and ATTanz_1_3G46540 and ATTanz_1_4G14150 and AtCg00070 and AtCg00080 and AtCg00220 and AtCg00270 and AtCg00300 and AtCg00550 and AtCg00560 and AtCg00570 and AtCg00580 and AtCg00690 and AtCg00700
   KEGG R09503; MetaNetX MNXR112923

4884. photosystem II, EC 1.10.3.9
   2 H2O, water [chloroplast] + 4 H+, proton [chloroplast] + 4 Photon [chloroplast] + 2 Plastoquinone-9 [chloroplast] + 0.00847227 prot_G00024 [chloroplast] + 0.00585607 prot_G00137 [chloroplast] + 0.00852701 prot_G00232 [chloroplast] + 0.0043989 prot_G00284 [chloroplast] + 0.00411388 prot_G00503 [chloroplast] + 0.00354605 prot_G00579 [chloroplast] + 0.0105973 prot_G00800 [chloroplast] + 0.00334461 prot_G00816 [chloroplast] + 0.00747528 prot_G01199 [chloroplast] + 0.0170967 prot_G01673 [chloroplast] + 0.0118793 prot_G01706 [chloroplast] + 0.0033811 prot_G01740 [chloroplast] + 0.014829 prot_G01779 [chloroplast] + 0.0144323 prot_P56761 [chloroplast] + 0.00342562 prot_P56779 [chloroplast] + 0.00150243 prot_P56781 [chloroplast] + 0.0025454 prot_P56782 [chloroplast] + 0.00239724 prot_P56790 [chloroplast] + 0.00163125 prot_P60129 [chloroplast] + 0.00139477 prot_P61839 [chloroplast] + 0.00161446 prot_P62095 [chloroplast] + 0.00152104 prot_P62100 [chloroplast] + 0.00138054 prot_P62109 [chloroplast] + 0.00172321 prot_P62113 [chloroplast] -> O2, oxygen [chloroplast] + 4 H+, proton [thylakoidLumen] + 2 Plastoquinol-9 [chloroplast]
   Genes: ATTanz_1_CG10190 and ATTanz_1_CG10430 and ATTanz_1_CG11160 and ATTanz_1_CG11250 and ATTanz_1_1G15490 and ATTanz_1_1G42390 and ATTanz_1_1G59910 and ATTanz_1_1G70640 and ATTanz_1_2G14190 and ATTanz_1_2G29960 and ATTanz_1_3G30260 and ATTanz_1_3G46540 and ATTanz_1_4G14150 and AtCg00070 and AtCg00080 and AtCg00220 and AtCg00270 and AtCg00300 and AtCg00550 and AtCg00560 and AtCg00570 and AtCg00580 and AtCg00690 and AtCg00700
   KEGG R09503; MetaNetX MNXR112923

4885. photosystem II, EC 1.10.3.9
   2 H2O, water [chloroplast] + 4 H+, proton [chloroplast] + 4 Photon [chloroplast] + 2 Plastoquinone-9 [chloroplast] + 0.00847227 prot_G00024 [chloroplast] + 0.00585607 prot_G00137 [chloroplast] + 0.00852701 prot_G00232 [chloroplast] + 0.0043989 prot_G00284 [chloroplast] + 0.00411388 prot_G00503 [chloroplast] + 0.00354605 prot_G00579 [chloroplast] + 0.0105973 prot_G00800 [chloroplast] + 0.00334461 prot_G00816 [chloroplast] + 0.00747528 prot_G01199 [chloroplast] + 0.0033811 prot_G01664 [chloroplast] + 0.0118793 prot_G01706 [chloroplast] + 0.0170967 prot_G01717 [chloroplast] + 0.014829 prot_G01779 [chloroplast] + 0.0144323 prot_P56761 [chloroplast] + 0.00342562 prot_P56779 [chloroplast] + 0.00150243 prot_P56781 [chloroplast] + 0.0025454 prot_P56782 [chloroplast] + 0.00239724 prot_P56790 [chloroplast] + 0.00163125 prot_P60129 [chloroplast] + 0.00139477 prot_P61839 [chloroplast] + 0.00161446 prot_P62095 [chloroplast] + 0.00152104 prot_P62100 [chloroplast] + 0.00138054 prot_P62109 [chloroplast] + 0.00172321 prot_P62113 [chloroplast] -> O2, oxygen [chloroplast] + 4 H+, proton [thylakoidLumen] + 2 Plastoquinol-9 [chloroplast]
   Genes: ATTanz_1_CG10190 and ATTanz_1_CG10430 and ATTanz_1_CG11150 and ATTanz_1_CG11260 and ATTanz_1_1G15490 and ATTanz_1_1G42390 and ATTanz_1_1G59910 and ATTanz_1_1G70640 and ATTanz_1_2G14190 and ATTanz_1_2G29960 and ATTanz_1_3G30260 and ATTanz_1_3G46540 and ATTanz_1_4G14150 and AtCg00070 and AtCg00080 and AtCg00220 and AtCg00270 and AtCg00300 and AtCg00550 and AtCg00560 and AtCg00570 and AtCg00580 and AtCg00690 and AtCg00700
   KEGG R09503; MetaNetX MNXR112923

4886. photosystem II, EC 1.10.3.9
   2 H2O, water [chloroplast] + 4 H+, proton [chloroplast] + 4 Photon [chloroplast] + 2 Plastoquinone-9 [chloroplast] + 0.00847227 prot_G00024 [chloroplast] + 0.00585607 prot_G00137 [chloroplast] + 0.00852701 prot_G00232 [chloroplast] + 0.0043989 prot_G00284 [chloroplast] + 0.00411388 prot_G00503 [chloroplast] + 0.00354605 prot_G00579 [chloroplast] + 0.0105973 prot_G00800 [chloroplast] + 0.00334461 prot_G00816 [chloroplast] + 0.00747528 prot_G01199 [chloroplast] + 0.0118793 prot_G01575 [chloroplast] + 0.0033811 prot_G01636 [chloroplast] + 0.0170967 prot_G01731 [chloroplast] + 0.014829 prot_G01779 [chloroplast] + 0.0144323 prot_P56761 [chloroplast] + 0.00342562 prot_P56779 [chloroplast] + 0.00150243 prot_P56781 [chloroplast] + 0.0025454 prot_P56782 [chloroplast] + 0.00239724 prot_P56790 [chloroplast] + 0.00163125 prot_P60129 [chloroplast] + 0.00139477 prot_P61839 [chloroplast] + 0.00161446 prot_P62095 [chloroplast] + 0.00152104 prot_P62100 [chloroplast] + 0.00138054 prot_P62109 [chloroplast] + 0.00172321 prot_P62113 [chloroplast] -> O2, oxygen [chloroplast] + 4 H+, proton [thylakoidLumen] + 2 Plastoquinol-9 [chloroplast]
   Genes: ATTanz_1_CG10110 and ATTanz_1_CG10430 and ATTanz_1_CG11040 and ATTanz_1_CG11450 and ATTanz_1_1G15490 and ATTanz_1_1G42390 and ATTanz_1_1G59910 and ATTanz_1_1G70640 and ATTanz_1_2G14190 and ATTanz_1_2G29960 and ATTanz_1_3G30260 and ATTanz_1_3G46540 and ATTanz_1_4G14150 and AtCg00070 and AtCg00080 and AtCg00220 and AtCg00270 and AtCg00300 and AtCg00550 and AtCg00560 and AtCg00570 and AtCg00580 and AtCg00690 and AtCg00700
   KEGG R09503; MetaNetX MNXR112923

4887. photosystem II, EC 1.10.3.9
   2 H2O, water [chloroplast] + 4 H+, proton [chloroplast] + 4 Photon [chloroplast] + 2 Plastoquinone-9 [chloroplast] + 0.00847227 prot_G00024 [chloroplast] + 0.00585607 prot_G00137 [chloroplast] + 0.00852701 prot_G00232 [chloroplast] + 0.0043989 prot_G00284 [chloroplast] + 0.00411388 prot_G00503 [chloroplast] + 0.00354605 prot_G00579 [chloroplast] + 0.0105973 prot_G00800 [chloroplast] + 0.00334461 prot_G00816 [chloroplast] + 0.00747528 prot_G01199 [chloroplast] + 0.0118793 prot_G01575 [chloroplast] + 0.0170967 prot_G01601 [chloroplast] + 0.0033811 prot_G01722 [chloroplast] + 0.014829 prot_G01779 [chloroplast] + 0.0144323 prot_P56761 [chloroplast] + 0.00342562 prot_P56779 [chloroplast] + 0.00150243 prot_P56781 [chloroplast] + 0.0025454 prot_P56782 [chloroplast] + 0.00239724 prot_P56790 [chloroplast] + 0.00163125 prot_P60129 [chloroplast] + 0.00139477 prot_P61839 [chloroplast] + 0.00161446 prot_P62095 [chloroplast] + 0.00152104 prot_P62100 [chloroplast] + 0.00138054 prot_P62109 [chloroplast] + 0.00172321 prot_P62113 [chloroplast] -> O2, oxygen [chloroplast] + 4 H+, proton [thylakoidLumen] + 2 Plastoquinol-9 [chloroplast]
   Genes: ATTanz_1_CG10110 and ATTanz_1_CG10430 and ATTanz_1_CG11030 and ATTanz_1_CG11460 and ATTanz_1_1G15490 and ATTanz_1_1G42390 and ATTanz_1_1G59910 and ATTanz_1_1G70640 and ATTanz_1_2G14190 and ATTanz_1_2G29960 and ATTanz_1_3G30260 and ATTanz_1_3G46540 and ATTanz_1_4G14150 and AtCg00070 and AtCg00080 and AtCg00220 and AtCg00270 and AtCg00300 and AtCg00550 and AtCg00560 and AtCg00570 and AtCg00580 and AtCg00690 and AtCg00700
   KEGG R09503; MetaNetX MNXR112923

4888. photosystem II, EC 1.10.3.9
   2 H2O, water [chloroplast] + 4 H+, proton [chloroplast] + 4 Photon [chloroplast] + 2 Plastoquinone-9 [chloroplast] + 0.00847227 prot_G00024 [chloroplast] + 0.00585607 prot_G00137 [chloroplast] + 0.00852701 prot_G00232 [chloroplast] + 0.0043989 prot_G00284 [chloroplast] + 0.00411388 prot_G00503 [chloroplast] + 0.00354605 prot_G00579 [chloroplast] + 0.0105973 prot_G00800 [chloroplast] + 0.00334461 prot_G00816 [chloroplast] + 0.00747528 prot_G01199 [chloroplast] + 0.0266649 prot_G01619 [chloroplast] + 0.0033811 prot_G01636 [chloroplast] + 0.0118793 prot_G01726 [chloroplast] + 0.0170967 prot_G01731 [chloroplast] + 0.0144323 prot_P56761 [chloroplast] + 0.00342562 prot_P56779 [chloroplast] + 0.00150243 prot_P56781 [chloroplast] + 0.0025454 prot_P56782 [chloroplast] + 0.00239724 prot_P56790 [chloroplast] + 0.00163125 prot_P60129 [chloroplast] + 0.00139477 prot_P61839 [chloroplast] + 0.00161446 prot_P62095 [chloroplast] + 0.00152104 prot_P62100 [chloroplast] + 0.00138054 prot_P62109 [chloroplast] + 0.00172321 prot_P62113 [chloroplast] -> O2, oxygen [chloroplast] + 4 H+, proton [thylakoidLumen] + 2 Plastoquinol-9 [chloroplast]
   Genes: ATTanz_1_CG10040 and ATTanz_1_CG10500 and ATTanz_1_CG11040 and ATTanz_1_CG11450 and ATTanz_1_1G15490 and ATTanz_1_1G42390 and ATTanz_1_1G59910 and ATTanz_1_1G70640 and ATTanz_1_2G14190 and ATTanz_1_2G29960 and ATTanz_1_3G30260 and ATTanz_1_3G46540 and ATTanz_1_4G14150 and AtCg00070 and AtCg00080 and AtCg00220 and AtCg00270 and AtCg00300 and AtCg00550 and AtCg00560 and AtCg00570 and AtCg00580 and AtCg00690 and AtCg00700
   KEGG R09503; MetaNetX MNXR112923

4889. photosystem II, EC 1.10.3.9
   2 H2O, water [chloroplast] + 4 H+, proton [chloroplast] + 4 Photon [chloroplast] + 2 Plastoquinone-9 [chloroplast] + 0.00847227 prot_G00024 [chloroplast] + 0.00585607 prot_G00137 [chloroplast] + 0.00852701 prot_G00232 [chloroplast] + 0.0043989 prot_G00284 [chloroplast] + 0.00411388 prot_G00503 [chloroplast] + 0.00354605 prot_G00579 [chloroplast] + 0.0105973 prot_G00800 [chloroplast] + 0.00334461 prot_G00816 [chloroplast] + 0.00747528 prot_G01199 [chloroplast] + 0.0170967 prot_G01601 [chloroplast] + 0.0266649 prot_G01619 [chloroplast] + 0.0033811 prot_G01722 [chloroplast] + 0.0118793 prot_G01726 [chloroplast] + 0.0144323 prot_P56761 [chloroplast] + 0.00342562 prot_P56779 [chloroplast] + 0.00150243 prot_P56781 [chloroplast] + 0.0025454 prot_P56782 [chloroplast] + 0.00239724 prot_P56790 [chloroplast] + 0.00163125 prot_P60129 [chloroplast] + 0.00139477 prot_P61839 [chloroplast] + 0.00161446 prot_P62095 [chloroplast] + 0.00152104 prot_P62100 [chloroplast] + 0.00138054 prot_P62109 [chloroplast] + 0.00172321 prot_P62113 [chloroplast] -> O2, oxygen [chloroplast] + 4 H+, proton [thylakoidLumen] + 2 Plastoquinol-9 [chloroplast]
   Genes: ATTanz_1_CG10040 and ATTanz_1_CG10500 and ATTanz_1_CG11030 and ATTanz_1_CG11460 and ATTanz_1_1G15490 and ATTanz_1_1G42390 and ATTanz_1_1G59910 and ATTanz_1_1G70640 and ATTanz_1_2G14190 and ATTanz_1_2G29960 and ATTanz_1_3G30260 and ATTanz_1_3G46540 and ATTanz_1_4G14150 and AtCg00070 and AtCg00080 and AtCg00220 and AtCg00270 and AtCg00300 and AtCg00550 and AtCg00560 and AtCg00570 and AtCg00580 and AtCg00690 and AtCg00700
   KEGG R09503; MetaNetX MNXR112923

4890. photosystem II, EC 1.10.3.9
   2 H2O, water [chloroplast] + 4 H+, proton [chloroplast] + 4 Photon [chloroplast] + 2 Plastoquinone-9 [chloroplast] + 0.00847227 prot_G00024 [chloroplast] + 0.00585607 prot_G00137 [chloroplast] + 0.00852701 prot_G00232 [chloroplast] + 0.0043989 prot_G00284 [chloroplast] + 0.00411388 prot_G00503 [chloroplast] + 0.00354605 prot_G00579 [chloroplast] + 0.00334461 prot_G00816 [chloroplast] + 0.00721216 prot_G01079 [chloroplast] + 0.0106338 prot_G01365 [chloroplast] + 0.0266649 prot_G01698 [chloroplast] + 0.0170967 prot_G01731 [chloroplast] + 0.0033811 prot_G01740 [chloroplast] + 0.0118793 prot_G01761 [chloroplast] + 0.0144323 prot_P56761 [chloroplast] + 0.00342562 prot_P56779 [chloroplast] + 0.00150243 prot_P56781 [chloroplast] + 0.0025454 prot_P56782 [chloroplast] + 0.00239724 prot_P56790 [chloroplast] + 0.00163125 prot_P60129 [chloroplast] + 0.00139477 prot_P61839 [chloroplast] + 0.00161446 prot_P62095 [chloroplast] + 0.00152104 prot_P62100 [chloroplast] + 0.00138054 prot_P62109 [chloroplast] + 0.00172321 prot_P62113 [chloroplast] -> O2, oxygen [chloroplast] + 4 H+, proton [thylakoidLumen] + 2 Plastoquinol-9 [chloroplast]
   Genes: ATTanz_1_CG10540 and ATTanz_1_CG11160 and ATTanz_1_CG11450 and ATTanz_1_CG12230 and ATTanz_1_1G15490 and ATTanz_1_1G42390 and ATTanz_1_1G59910 and ATTanz_1_1G70640 and ATTanz_1_2G14190 and ATTanz_1_2G29960 and ATTanz_1_3G30260 and ATTanz_1_4G28350 and ATTanz_1_5G66040 and AtCg00070 and AtCg00080 and AtCg00220 and AtCg00270 and AtCg00300 and AtCg00550 and AtCg00560 and AtCg00570 and AtCg00580 and AtCg00690 and AtCg00700
   KEGG R09503; MetaNetX MNXR112923

4891. photosystem II, EC 1.10.3.9
   2 H2O, water [chloroplast] + 4 H+, proton [chloroplast] + 4 Photon [chloroplast] + 2 Plastoquinone-9 [chloroplast] + 0.00847227 prot_G00024 [chloroplast] + 0.00585607 prot_G00137 [chloroplast] + 0.00852701 prot_G00232 [chloroplast] + 0.0043989 prot_G00284 [chloroplast] + 0.00411388 prot_G00503 [chloroplast] + 0.00354605 prot_G00579 [chloroplast] + 0.00334461 prot_G00816 [chloroplast] + 0.00721216 prot_G01079 [chloroplast] + 0.0106338 prot_G01365 [chloroplast] + 0.0118793 prot_G01575 [chloroplast] + 0.0170967 prot_G01731 [chloroplast] + 0.0033811 prot_G01765 [chloroplast] + 0.014829 prot_G01779 [chloroplast] + 0.0144323 prot_P56761 [chloroplast] + 0.00342562 prot_P56779 [chloroplast] + 0.00150243 prot_P56781 [chloroplast] + 0.0025454 prot_P56782 [chloroplast] + 0.00239724 prot_P56790 [chloroplast] + 0.00163125 prot_P60129 [chloroplast] + 0.00139477 prot_P61839 [chloroplast] + 0.00161446 prot_P62095 [chloroplast] + 0.00152104 prot_P62100 [chloroplast] + 0.00138054 prot_P62109 [chloroplast] + 0.00172321 prot_P62113 [chloroplast] -> O2, oxygen [chloroplast] + 4 H+, proton [thylakoidLumen] + 2 Plastoquinol-9 [chloroplast]
   Genes: ATTanz_1_CG10110 and ATTanz_1_CG10430 and ATTanz_1_CG11360 and ATTanz_1_CG11450 and ATTanz_1_1G15490 and ATTanz_1_1G42390 and ATTanz_1_1G59910 and ATTanz_1_1G70640 and ATTanz_1_2G14190 and ATTanz_1_2G29960 and ATTanz_1_3G30260 and ATTanz_1_4G28350 and ATTanz_1_5G66040 and AtCg00070 and AtCg00080 and AtCg00220 and AtCg00270 and AtCg00300 and AtCg00550 and AtCg00560 and AtCg00570 and AtCg00580 and AtCg00690 and AtCg00700
   KEGG R09503; MetaNetX MNXR112923

4892. photosystem II, EC 1.10.3.9
   2 H2O, water [chloroplast] + 4 H+, proton [chloroplast] + 4 Photon [chloroplast] + 2 Plastoquinone-9 [chloroplast] + 0.00847227 prot_G00024 [chloroplast] + 0.00585607 prot_G00137 [chloroplast] + 0.00852701 prot_G00232 [chloroplast] + 0.0043989 prot_G00284 [chloroplast] + 0.00411388 prot_G00503 [chloroplast] + 0.00354605 prot_G00579 [chloroplast] + 0.0105973 prot_G00800 [chloroplast] + 0.00334461 prot_G00816 [chloroplast] + 0.00747528 prot_G01199 [chloroplast] + 0.0106965 prot_G01588 [chloroplast] + 0.0170967 prot_G01601 [chloroplast] + 0.0033811 prot_G01636 [chloroplast] + 0.0266649 prot_G01696 [chloroplast] + 0.0144323 prot_P56761 [chloroplast] + 0.00342562 prot_P56779 [chloroplast] + 0.00150243 prot_P56781 [chloroplast] + 0.0025454 prot_P56782 [chloroplast] + 0.00239724 prot_P56790 [chloroplast] + 0.00163125 prot_P60129 [chloroplast] + 0.00139477 prot_P61839 [chloroplast] + 0.00161446 prot_P62095 [chloroplast] + 0.00152104 prot_P62100 [chloroplast] + 0.00138054 prot_P62109 [chloroplast] + 0.00172321 prot_P62113 [chloroplast] -> O2, oxygen [chloroplast] + 4 H+, proton [thylakoidLumen] + 2 Plastoquinol-9 [chloroplast]
   Genes: ATTanz_1_CG10360 and ATTanz_1_CG10590 and ATTanz_1_CG11030 and ATTanz_1_CG11040 and ATTanz_1_1G15490 and ATTanz_1_1G42390 and ATTanz_1_1G59910 and ATTanz_1_1G70640 and ATTanz_1_2G14190 and ATTanz_1_2G29960 and ATTanz_1_3G30260 and ATTanz_1_3G46540 and ATTanz_1_4G14150 and AtCg00070 and AtCg00080 and AtCg00220 and AtCg00270 and AtCg00300 and AtCg00550 and AtCg00560 and AtCg00570 and AtCg00580 and AtCg00690 and AtCg00700
   KEGG R09503; MetaNetX MNXR112923

4893. photosystem II, EC 1.10.3.9
   2 H2O, water [chloroplast] + 4 H+, proton [chloroplast] + 4 Photon [chloroplast] + 2 Plastoquinone-9 [chloroplast] + 0.00847227 prot_G00024 [chloroplast] + 0.00585607 prot_G00137 [chloroplast] + 0.00852701 prot_G00232 [chloroplast] + 0.0043989 prot_G00284 [chloroplast] + 0.00411388 prot_G00503 [chloroplast] + 0.00354605 prot_G00579 [chloroplast] + 0.0105973 prot_G00800 [chloroplast] + 0.00334461 prot_G00816 [chloroplast] + 0.00747528 prot_G01199 [chloroplast] + 0.0118793 prot_G01589 [chloroplast] + 0.0033811 prot_G01636 [chloroplast] + 0.0170967 prot_G01673 [chloroplast] + 0.014829 prot_G01779 [chloroplast] + 0.0144323 prot_P56761 [chloroplast] + 0.00342562 prot_P56779 [chloroplast] + 0.00150243 prot_P56781 [chloroplast] + 0.0025454 prot_P56782 [chloroplast] + 0.00239724 prot_P56790 [chloroplast] + 0.00163125 prot_P60129 [chloroplast] + 0.00139477 prot_P61839 [chloroplast] + 0.00161446 prot_P62095 [chloroplast] + 0.00152104 prot_P62100 [chloroplast] + 0.00138054 prot_P62109 [chloroplast] + 0.00172321 prot_P62113 [chloroplast] -> O2, oxygen [chloroplast] + 4 H+, proton [thylakoidLumen] + 2 Plastoquinol-9 [chloroplast]
   Genes: ATTanz_1_CG10300 and ATTanz_1_CG10430 and ATTanz_1_CG11040 and ATTanz_1_CG11250 and ATTanz_1_1G15490 and ATTanz_1_1G42390 and ATTanz_1_1G59910 and ATTanz_1_1G70640 and ATTanz_1_2G14190 and ATTanz_1_2G29960 and ATTanz_1_3G30260 and ATTanz_1_3G46540 and ATTanz_1_4G14150 and AtCg00070 and AtCg00080 and AtCg00220 and AtCg00270 and AtCg00300 and AtCg00550 and AtCg00560 and AtCg00570 and AtCg00580 and AtCg00690 and AtCg00700
   KEGG R09503; MetaNetX MNXR112923

Subsystem: Lightreactions